CoA synthesis in Staphylococcus aureus subsp aureus MRSA252
Subsystem of AGORA2 Staphylococcus aureus subsp aureus MRSA252, a genome-scale metabolic model of Staphylococcus aureus subsp aureus MRSA252, version 2.01. It holds 11 reactions and 10 genes.

1. acyl-carrier protein synthase, EC 2.7.8.7
   apoprotein + CoA → acyl carrier protein + H+ + adenosine 3,5-bismonophosphate(4-)  (cytosol)
   Genes: SAR_RS11250

2. 3-methyl-2-oxobutanoate hydroxymethyltransferase, EC 2.1.2.11
   3-methyl-2-oxobutanoate + H2O + 5,10-Methylenetetrahydrofolate → 2-Dehydropantoate + 5,6,7,8-Tetrahydrofolate  (cytosol)
   Genes: 282458.4.2709.peg

3. 2-dehydropantoate 2-reductase, EC 1.1.1.169
   2-Dehydropantoate + H+ + NADPH → NADP+ + (R)-Pantoate  (cytosol)
   Genes: 282458.4.2558.peg or 282458.4.2710.peg

4. pantothenate synthase, EC 6.3.2.1
   beta-alanine + ATP + (R)-Pantoate → AMP + H+ + (R)-Pantothenate + Diphosphate  (cytosol)
   Genes: 282458.4.2708.peg

5. Pantothenate Kinase, EC 2.7.1.33
   ATP + (R)-Pantothenate → D-4-Phosphopantothenate + ADP + H+  (cytosol)
   Genes: 282458.4.2228_8.peg

6. Phosphopantothenate-Cysteine Ligase, EC 6.3.2.-, 6.3.2.5
   D-4-Phosphopantothenate + ATP + L-cysteine → N-((R)-4-Phosphopantothenoyl)-L-cysteine + AMP + H+ + Diphosphate  (cytosol)
   Genes: SAR_RS06060

7. Phosphopantothenoylcysteine Decarboxylase, EC 4.1.1.36
   N-((R)-4-Phosphopantothenoyl)-L-cysteine + H+ → CO2 + Pantetheine 4-phosphate  (cytosol)
   Genes: 282458.4.1190.peg

8. Phosphopantetheine Adenylyltransferase (Ec 2.7.7.3)
   ATP + H+ + Pantetheine 4-phosphate → Dephospho-CoA + Diphosphate  (cytosol)
   Genes: 282458.4.1100_15.peg

9. Dephospho Coenzyme A Kinase, EC 2.7.1.24
   ATP + Dephospho-CoA → ADP + CoA + H+  (cytosol)
   Genes: 282458.4.1771_12.peg

10. ATP:Pantothenate 4-Phosphotransferase, EC 2.7.1.33
   ATP + pantetheine ⇌ ADP + H+ + Pantetheine 4-phosphate  (cytosol)
   Genes: 282458.4.2228_8.peg

11. (R)-4-Phosphopantothenate:L-Cysteine Ligase Ec:6.3.2.5
   D-4-Phosphopantothenate + CTP + L-cysteine → N-((R)-4-Phosphopantothenoyl)-L-cysteine + CMP + H+ + Diphosphate  (cytosol)
   Genes: 282458.4.1190.peg